Glyoxylate and dicarboxylate metabolism - Enterobacteriaceae bacterium ENNIH2
KEGG pathway ebc00630
Organism: Enterobacteriaceae bacterium ENNIH2 (Prokaryotes > Bacteria > Enterobacteria > unclassified Enterobacteriaceae)
Projected from a reference pathway through KEGG orthologs, so not all of it need apply to this organism.
Class: Metabolism > Carbohydrate metabolism

## Glyoxylate cycle (module M00012, complete in this genome)
(1) Acetyl-CoA + Oxaloacetate <=> Citrate. Citrate + CoA <=> Acetyl-CoA + H2O + Oxaloacetate (R00351, EC 2.3.3.1). Catalysed by citrate synthase: gltA (C2U52_28670), C2U52_22935.
(2) Citrate <=> cis-Aconitate. Citrate <=> cis-Aconitate + H2O (R01325, EC 4.2.1.3). Catalysed by aconitate hydratase: acnA (C2U52_23995); aconitate hydratase 2 / 2-methylisocitrate dehydratase: acnB (C2U52_30150), acnB (C2U52_02770).
(3) cis-Aconitate <=> Isocitrate. Isocitrate <=> cis-Aconitate + H2O (R01900, EC 4.2.1.3). Catalysed by aconitate hydratase: acnA; aconitate hydratase 2 / 2-methylisocitrate dehydratase: acnB.
(4) Isocitrate => Glyoxylate. Isocitrate <=> Succinate + Glyoxylate (R00479, EC 4.1.3.1). Catalysed by isocitrate/methylisocitrate lyase: C2U52_06585.
(5) Acetyl-CoA + Glyoxylate <=> (S)-Malate. (S)-Malate + CoA <=> Acetyl-CoA + H2O + Glyoxylate (R00472, EC 2.3.3.9). Catalysed by malate synthase: C2U52_06590.
(6) (S)-Malate <=> Oxaloacetate. (S)-Malate + NAD+ <=> Oxaloacetate + NADH + H+ (R00342, EC 1.1.1.37). Catalysed by malate dehydrogenase: C2U52_11105.

## Further reactions
  Acetyl-CoA => Acetoacetyl-CoA. 2 Acetyl-CoA <=> CoA + Acetoacetyl-CoA (R00238, EC 2.3.1.9). Catalysed by acetyl-CoA C-acetyltransferase: C2U52_22875, C2U52_13990.
  2-Phosphoglycolate => Glycolate. 2-Phosphoglycolate + H2O <=> Glycolate + Orthophosphate (R01334, EC 3.1.3.18). Catalysed by phosphoglycolate phosphatase: C2U52_10285.
  Hydrogen peroxide => Oxygen. 2 Hydrogen peroxide <=> Oxygen + 2 H2O (R00009, EC 1.11.1.6). Catalysed by catalase: C2U52_20760.
  Glycine => L-Serine. 5,10-Methylenetetrahydrofolate + Glycine + H2O <=> Tetrahydrofolate + L-Serine (R00945, EC 2.1.2.1). Catalysed by glycine hydroxymethyltransferase: C2U52_15790.
  Hydroxypyruvate => D-Glycerate. D-Glycerate + NAD+ <=> Hydroxypyruvate + NADH + H+ (R01388, EC 1.1.1.29, 1.1.1.81). Catalysed by glycerate dehydrogenase: C2U52_31145; glyoxylate/hydroxypyruvate/2-ketogluconate reductase: C2U52_09240; glyoxylate/hydroxypyruvate reductase: C2U52_24575, C2U52_19640.
  Hydroxypyruvate => D-Glycerate. D-Glycerate + NADP+ <=> Hydroxypyruvate + NADPH + H+ (R01392, EC 1.1.1.79, 1.1.1.81). Catalysed by glyoxylate/hydroxypyruvate/2-ketogluconate reductase: C2U52_09240; glyoxylate/hydroxypyruvate reductase: C2U52_24575, C2U52_19640.
  Glycine => Ammonia. Glycine + Tetrahydrofolate + NAD+ <=> 5,10-Methylenetetrahydrofolate + Ammonia + CO2 + NADH + H+ (R01221, EC 1.4.1.27). Catalysed by glycine cleavage system P protein (glycine dehydrogenase): C2U52_13730; dihydrolipoyl dehydrogenase: lpdA (C2U52_02785); glycine cleavage system T protein (aminomethyltransferase): gcvT (C2U52_13720); glycine cleavage system H protein: gcvH (C2U52_13725).
  Formate <=> CO2. Formate + NAD+ <=> H+ + CO2 + NADH (R00519, EC 1.17.1.9). Catalysed by formate dehydrogenase major subunit: C2U52_24785, C2U52_07905, fdnG (C2U52_07910); formate dehydrogenase iron-sulfur subunit: fdxH (C2U52_07915); formate dehydrogenase subunit gamma: C2U52_07920.
  Glycolaldehyde <=> Glycolate. Glycolaldehyde + NAD+ + H2O <=> Glycolate + NADH + H+ (R01333, EC 1.2.1.21). Catalysed by lactaldehyde dehydrogenase / glycolaldehyde dehydrogenase: C2U52_23700.
  Glycolate <=> Glyoxylate. Glycolate + NADP+ <=> Glyoxylate + NADPH + H+ (R00465, EC 1.1.1.79). Catalysed by glyoxylate/hydroxypyruvate/2-ketogluconate reductase: C2U52_09240; glyoxylate/hydroxypyruvate reductase: C2U52_24575, C2U52_19640.
  Glycolate <=> Glyoxylate. Glycolate + NAD+ <=> Glyoxylate + NADH + H+ (R00717, EC 1.1.1.29). Catalysed by glycerate dehydrogenase: C2U52_31145.
  L-Glutamate => L-Glutamine. ATP + L-Glutamate + Ammonia <=> ADP + Orthophosphate + L-Glutamine (R00253, EC 6.3.1.2). Catalysed by glutamine synthetase: glnA (C2U52_07975).
  D-Glycerate <=> 2-Hydroxy-3-oxopropanoate. D-Glycerate + NAD+ <=> 2-Hydroxy-3-oxopropanoate + NADH + H+ (R01745, EC 1.1.1.60). Catalysed by 2-hydroxy-3-oxopropionate reductase: C2U52_11575.
  D-Glycerate <=> 2-Hydroxy-3-oxopropanoate. D-Glycerate + NADP+ <=> 2-Hydroxy-3-oxopropanoate + NADPH + H+ (R01747, EC 1.1.1.60). Catalysed by 2-hydroxy-3-oxopropionate reductase: C2U52_11575.
  D-Glycerate => 2-Phospho-D-glycerate. D-Glycerate + ATP <=> 2-Phospho-D-glycerate + ADP (R08572, EC 2.7.1.165). Catalysed by glycerate 2-kinase: C2U52_14300, C2U52_11580.
  Acetate => Acetyl-CoA. ATP + Acetate + CoA <=> AMP + Diphosphate + Acetyl-CoA (R00235, EC 6.2.1.1). Catalysed by acetyl-CoA synthetase: acs (C2U52_05935).
  (R,R)-Tartaric acid <=> Oxaloacetate. (R,R)-Tartaric acid <=> Oxaloacetate + H2O (R00339, EC 4.2.1.32). Catalysed by L(+)-tartrate dehydratase alpha subunit: C2U52_08545; L(+)-tartrate dehydratase beta subunit: C2U52_08540.
  4-Hydroxy-2-oxoglutarate <=> Pyruvate + Glyoxylate (R00470, EC 4.1.3.42). Catalysed by 2-dehydro-3-deoxyphosphogluconate aldolase / (4S)-4-hydroxy-2-oxoglutarate aldolase: C2U52_26110.
  N-Formylderivatives => Formate. N-Formyl-L-glutamate + H2O <=> Formate + L-Glutamate (R00525, EC 3.5.1.68). Catalysed by N-formylglutamate deformylase: hutG (C2U52_20605).
  N-Formylderivatives => Formate. 10-Formyltetrahydrofolate + H2O <=> Formate + Tetrahydrofolate (R00944, EC 3.5.1.10). Catalysed by formyltetrahydrofolate deformylase: purU (C2U52_24200).

## Compounds on the reference map, across all species
Oxygen; CO2; Ammonia; Pyruvate; Acetyl-CoA; L-Glutamate; 2-Oxoglutarate; Hydrogen peroxide; Acetate; Oxaloacetate; Glycine; Succinate; Glyoxylate; Formate; L-Glutamine; L-Serine; Succinyl-CoA; Propanoyl-CoA; Glycerone phosphate; Butanoyl-CoA; (S)-Malate; Citrate; Glycolate; Hydroxypyruvate; 3-Phospho-D-glycerate; Oxalate; D-Glycerate; Glycolaldehyde; Isocitrate; Oxalyl-CoA; Acetoacetyl-CoA; cis-Aconitate; meso-Tartaric acid; 2-Phospho-D-glycerate; (S)-Methylmalonyl-CoA; Formyl-CoA; Crotonoyl-CoA; Pentanoyl-CoA; (R,R)-Tartaric acid; Dihydroxyfumarate; 2-Phosphoglycolate; 4-Hydroxy-2-oxoglutarate; 2-Hydroxy-3-oxopropanoate; D-Ribulose 1,5-bisphosphate; (R)-Methylmalonyl-CoA; Ethylene glycol; Mesaconate; 3-Ethylmalate; 3-Oxalomalate; 3-Propylmalate; Formyl phosphate; 2-Hydroxy-3-oxoadipate; 2-Hydroxy-3-oxosuccinate; trans-2,3-Epoxysuccinate; (R)-3-Hydroxybutanoyl-CoA; L-threo-3-Methylaspartate; L-Malyl-CoA; L-erythro-3-Methylmalyl-CoA; 2-Methylfumaryl-CoA; N-Formylderivatives; (2S)-Ethylmalonyl-CoA; (2S)-Methylsuccinyl-CoA; (2R)-Ethylmalonyl-CoA; D-Ribulose 1-phosphate

## Modules complete in this genome
  Glyoxylate cycle (M00012)
  Glycine cleavage system (M00621)

## Related pathways
  Glycolysis / Gluconeogenesis; Citrate cycle (TCA cycle); Pentose phosphate pathway; Ascorbate and aldarate metabolism; Fatty acid degradation; Purine metabolism; Alanine, aspartate and glutamate metabolism; Glycine, serine and threonine metabolism; Pyruvate metabolism; Carbon fixation by Calvin cycle; Vitamin B6 metabolism; Nitrogen metabolism
